Nitrogen metabolism in Sphingobium sp. C100
Subsystem of 1207055.0 (lanl/friendlyNets), a genome-scale metabolic model of Sphingobium sp. C100. It holds 4 reactions and 6 genes.
The model file names no subsystems; reactions are grouped by the subsystem or pathway that their identifiers have in BiGG, VMH, KEGG or MetaCyc, so a group may be only a fragment of its pathway.

- 3 NADH + 5 H+ + Nitrite => 2 H2O + 3 NAD + NH3 in the cytosol. ammonium-hydroxide:NADP+ oxidoreductase (EC 1.6.6.-, 1.7.1.15, 1.7.1.4), encoded by (ETI58913.1 or ETI59050.1) and ETI58915.1 and ETI58914.1.
- H+ + H2CO3 <=> H2O + CO2 in the cytosol. carbonate hydro-lyase (carbon-dioxide-forming) (EC 4.2.1.1), encoded by ETI64834.1 or ETI62875.1.
- 3 NADPH + 5 H+ + Nitrite => 2 H2O + 3 NADP + NH3 in the cytosol. Nitrite reductase (NAD(P)H) (EC 1.7.1.4), encoded by ETI58914.1 or ETI58915.1.
- Carbamate + 2 H+ => CO2 + NH3 in the cytosol. carbamate hydro-lyase (EC 3.5.1.110, 4.2.1.104), no gene assigned.